Pathway: Biosynthesis of secondary metabolites - Babesia duncani
KEGG pathway bdw01110
Organism: Babesia duncani (Eukaryotes > Protists > Alveolates > Apicomplexans)
Projected from a reference pathway through KEGG orthologs, so not all of it need apply to this organism.
Only part of this genome's gene assignments is listed here.
Class: Pathway map

Reactions
* D-Mannose 1-phosphate <=> GDP-mannose. GTP + D-Mannose 1-phosphate <=> Diphosphate + GDP-mannose (R00885, EC 2.7.7.13). Catalysed by mannose-1-phosphate guanylyltransferase: BdWA1_003149 (94337446).
* Citrate <=> cis-Aconitate. Citrate <=> cis-Aconitate + H2O (R01325, EC 4.2.1.3). Catalysed by aconitate hydratase: BdWA1_001117 (94335415).
* cis-Aconitate <=> Isocitrate. Isocitrate <=> cis-Aconitate + H2O (R01900, EC 4.2.1.3). Catalysed by aconitate hydratase: BdWA1_001117.
* Acetate <=> Acetyl-CoA. ATP + Acetate + CoA <=> AMP + Diphosphate + Acetyl-CoA (R00235, EC 6.2.1.1). Catalysed by acetyl-CoA synthetase: BdWA1_001203 (94335501).
* Pyruvate <=> Phosphoenolpyruvate. ATP + Pyruvate <=> ADP + Phosphoenolpyruvate (R00200, EC 2.7.1.40). Catalysed by pyruvate kinase: BdWA1_001776 (94336074), BdWA1_003891 (94338187).
* D-Fructose 1,6-bisphosphate <=> Glycerone phosphate + D-Glyceraldehyde 3-phosphate (R01068, EC 4.1.2.13). Catalysed by fructose-bisphosphate aldolase, class I: BdWA1_000083 (94334381).
* D-Glucose 6-phosphate <=> D-Glucose. ATP + D-Glucose <=> ADP + D-Glucose 6-phosphate (R00299, EC 2.7.1.1). Catalysed by hexokinase: BdWA1_000033 (94334331).
* beta-D-Glucose <=> beta-D-Glucose 6-phosphate. ATP + beta-D-Glucose <=> ADP + beta-D-Glucose 6-phosphate (R01600, EC 2.7.1.1). Catalysed by hexokinase: BdWA1_000033.
* alpha-D-Glucose <=> alpha-D-Glucose 6-phosphate. ATP + alpha-D-Glucose <=> ADP + alpha-D-Glucose 6-phosphate (R01786, EC 2.7.1.1). Catalysed by hexokinase: BdWA1_000033.
* D-Fructose <=> D-Fructose 6-phosphate. ATP + D-Fructose <=> ADP + D-Fructose 6-phosphate (R00760, EC 2.7.1.1). Catalysed by hexokinase: BdWA1_000033.
